Path2Models BMID000000140857: Histidine metabolism
Organism: Lactococcus lactis subsp. lactis (strain IL1403)
11 reactions and 11 genes.
The model assigns no subsystems; reactions are grouped by the KEGG pathway of their KEGG reaction, so a group may be only a fragment of its pathway. Arrows are two-way because the pipeline did not curate directions.

1. 1-(5-phospho-D-ribosyl)-ATP:diphosphate phospho-alpha-D-ribosyl-transferase, EC 2.4.2.17
   ATP + 5-phosphoribosyl diphosphate ⇌ diphosphate(3-) + 1-(5-phospho-D-ribosyl)-ATP  (intracellular)
   Genes: L0066 or L0341

2. Phosphoribosyl-ATP pyrophosphohydrolase, EC 3.6.1.31
   H(+) + diphosphate(3-) + 1-(5-phosphoribosyl)-5'-AMP ⇌ 1-(5-phospho-D-ribosyl)-ATP + H2O  (intracellular)
   Genes: L0072

3. 5-Amino-2-oxopentanoate:2-oxoglutarate aminotransferase, EC 2.6.1.9
   3-(imidazol-4-yl)-2-oxopropyl phosphate(2-) + L-glutamate ⇌ L-histidinol phosphate(1-) + 2-oxoglutarate  (intracellular)
   Genes: L0065

4. L-Histidinol-phosphate phosphohydrolase, EC 3.1.3.15
   L-histidinol(1+) + phosphate ⇌ L-histidinol phosphate(1-) + H2O  (intracellular)
   Genes: L37351

5. D-erythro-1-(Imidazol-4-yl)glycerol 3-phosphate hydro-lyase, EC 4.2.1.19
   3-(imidazol-4-yl)-2-oxopropyl phosphate(2-) + H2O ⇌ D-erythro-1-(imidazol-4-yl)glycerol 3-phosphate(2-)  (intracellular)
   Genes: L0068

6. R04558, EC 2.4.2.-, 4.1.3.-
   H(+) + D-erythro-1-(imidazol-4-yl)glycerol 3-phosphate(2-) + 5-amino-1-(5-phospho-D-ribosyl)imidazole-4-carboxamide(2-) + L-glutamate ⇌ 5-[(5-phospho-1-deoxy-D-ribulos-1-ylimino)methylamino]-1-(5-phospho-D-ribosyl)imidazole-4-carboxamide + L-glutamine zwitterion  (intracellular)
   Genes: L0071 or L0069

7. N-(5'-Phospho-D-ribosylformimino)-5-amino-1- (5''-phospho-D-ribosyl)-4-imidazolecarboxamide ketol-isomerase, EC 5.3.1.16
   1-(5-phospho-D-ribosyl)-5-[(5-phospho-D-ribosylamino)methylideneamino]imidazole-4-carboxamide(4-) ⇌ 5-[(5-phospho-1-deoxy-D-ribulos-1-ylimino)methylamino]-1-(5-phospho-D-ribosyl)imidazole-4-carboxamide  (intracellular)
   Genes: L0070

8. 1-(5-phospho-D-ribosyl)-AMP 1,6-hydrolase, EC 3.5.4.19
   1-(5-phospho-D-ribosyl)-5-[(5-phospho-D-ribosylamino)methylideneamino]imidazole-4-carboxamide(4-) ⇌ 1-(5-phosphoribosyl)-5'-AMP + H2O  (intracellular)
   Genes: L0072

9. S-adenosyl-L-methionine:L-histidine N-methyltransferase, EC 2.1.1.-
   H(+) + S-adenosyl-L-homocysteine + N(pros)-methyl-L-histidine ⇌ L-histidine zwitterion + S-adenosyl-L-methionine  (intracellular)
   Genes: L37880

10. L-histidinal:NAD+ oxidoreductase, EC 1.1.1.23
   H2O + L-histidinal + NAD(+) ⇌ 2 H(+) + NADH(2-) + L-histidine zwitterion  (intracellular)
   Genes: L0067

11. L-Histidinol:NAD+ oxidoreductase, EC 1.1.1.23
   H(+) + NADH(2-) + L-histidinal ⇌ L-histidinol(1+) + NAD(+)  (intracellular)
   Genes: L0067